Caulo_base (Unsaif/metabolic_modelling_advancements): Valine, leucine and isoleucine degradation
Organism: an organism or community that the file does not name
4 reactions and 4 genes.
The model file names no subsystems; reactions are grouped by the subsystem or pathway that their identifiers have in BiGG, VMH, KEGG or MetaCyc, so a group may be only a fragment of its pathway.

1. 2 Methylprop 2 enoyl CoA  2 Methylbut 2 enoyl CoA (ECOAH9ir), EC 4.2.1.17
   H2O + Trans-2-Methylbut-2-enoyl-CoA <-> (S)-3-Hydroxy-2-methylbutyryl-CoA  (cytosol)
   Genes: YP_002515733.1 or YP_002517264.1

2. 3 hydroxyacyl CoA dehydrogenase  2 Methylacetoacetyl CoA (HACD9), EC 1.1.1.35
   Nicotinamide adenine dinucleotide + (S)-3-Hydroxy-2-methylbutyryl-CoA <-> H+ + Nicotinamide adenine dinucleotide - reduced + 2-Methyl-3-acetoacetyl-CoA  (cytosol)

3. 2-Methylacetyl-CoA thiolase (MACCOAT), EC 2.3.1.9
   Coenzyme A + 2-Methyl-3-acetoacetyl-CoA -> Acetyl-CoA + Propanoyl-CoA  (cytosol)
   Genes: YP_002515917.1 or YP_002516193.1

4. 2-oxoisovalerate dehydrogenase (acylating; 3-methyl-2-oxopentanoate) (OIVD3), EC 1.2.1.25
   (S)-3-Methyl-2-oxopentanoate + Coenzyme A + Nicotinamide adenine dinucleotide -> CO2 + Nicotinamide adenine dinucleotide - reduced + 2-Methylbutanoyl-CoA  (cytosol)